One subsystem of AGORA 1.03 Pseudomonas putida F1, a genome-scale metabolic model of Pseudomonas putida F1: 23 reactions and 50 genes.

1. aspartate kinase, irreversible
   L-aspartate(1-) + ATP -> 4-Phospho-L-aspartate + ADP  (cytosol)
   Genes: 351746.4.peg.1423

2. aspartate-semialdehyde dehydrogenase, EC 1.2.1.11
   L-Aspartate 4-semialdehyde + Nicotinamide adenine dinucleotide phosphate + hydrogenphosphate <-> 4-Phospho-L-aspartate + proton + Nicotinamide adenine dinucleotide phosphate - reduced  (cytosol)
   Genes: 351746.4.peg.1165 or 351746.4.peg.3717

3. Choline sulfate sulfohydrolase, EC 3.1.6.6
   Choline sulfate + Water -> Choline + proton + sulfate  (cytosol)
   Genes: g.1033.peg.5167

4. choline dehydrogenase, EC 1.1.1, 1.1.1.1
   Choline + Nicotinamide adenine dinucleotide -> betaine aldehyde + proton + Nicotinamide adenine dinucleotide - reduced  (cytosol)
   Genes: (g.1033.peg.4658 or g.1033.peg.5072) or (g.1033.peg.1646 or g.1033.peg.1120 or g.1033.peg.3292 or g.1033.peg.2752 or g.1033.peg.4095 or g.1033.peg.2916)

5. betaine-aldehyde dehydrogenase, EC 1.2.1.8
   betaine aldehyde + Water + Nicotinamide adenine dinucleotide -> glycine betaine + 2 proton + Nicotinamide adenine dinucleotide - reduced  (cytosol)
   Genes: g.1033.peg.4192

6. betaine-aldehyde dehydrogenase, EC 1.2.1.8
   betaine aldehyde + Water + Nicotinamide adenine dinucleotide phosphate -> glycine betaine + 2 proton + Nicotinamide adenine dinucleotide phosphate - reduced  (cytosol)
   Genes: g.1033.peg.4192

7. glycerate dehydrogenase
   proton + 3-hydroxypyruvate + Nicotinamide adenine dinucleotide - reduced <-> D-glycerate + Nicotinamide adenine dinucleotide  (cytosol)
   Genes: g.1033.peg.3166 or g.1033.peg.3166 or g.1033.peg.3166

8. Glycerate dehydrogenase (NADP)
   proton + 3-hydroxypyruvate + Nicotinamide adenine dinucleotide phosphate - reduced <-> D-glycerate + Nicotinamide adenine dinucleotide phosphate  (cytosol)
   Genes: g.1033.peg.3166 or g.1033.peg.3166

9. homoserine dehydrogenase (NADH)
   L-homoserine + Nicotinamide adenine dinucleotide <-> L-Aspartate 4-semialdehyde + proton + Nicotinamide adenine dinucleotide - reduced  (cytosol)
   Genes: 351746.4.peg.4198 or 351746.4.peg.685

10. homoserine dehydrogenase (NADPH), EC 1.1.1.3
   L-homoserine + Nicotinamide adenine dinucleotide phosphate <-> L-Aspartate 4-semialdehyde + proton + Nicotinamide adenine dinucleotide phosphate - reduced  (cytosol)
   Genes: 351746.4.peg.4198 or 351746.4.peg.685

11. homoserine kinase, EC 2.7.1.39
   ATP + L-homoserine -> ADP + proton + O-phosphonato-L-homoserine(2-)  (cytosol)
   Genes: 351746.4.peg.136

12. Threonine Synthase, EC 4.2.3.1
   Water + O-phosphonato-L-homoserine(2-) -> hydrogenphosphate + L-threonine  (cytosol)
   Genes: 351746.4.peg.4197 or 351746.4.peg.683

13. Threonine Aldolase
   L-threonine <-> acetaldehyde + Glycine  (cytosol)
   Genes: 351746.4.peg.339

14. glycine-cleavage complex, EC 1.4.4.2
   Glycine + proton + Lipoylprotein -> S-Aminomethyldihydrolipoylprotein + carbon dioxide  (cytosol)
   Genes: g.1033.peg.671 or g.1033.peg.4018

15. glycine cleavage complex, EC 2.1.2.10
   S-Aminomethyldihydrolipoylprotein + 5,6,7,8-Tetrahydrofolate -> Dihydrolipolprotein + 5,10-Methylenetetrahydrofolate + Ammonium  (cytosol)
   Genes: ((g.1033.peg.198 or g.1033.peg.4282) and (g.1033.peg.4850 or g.1033.peg.471)) or g.1033.peg.3304

16. glycine-cleavage complex, EC 1.8.1.4
   Dihydrolipolprotein + Nicotinamide adenine dinucleotide -> proton + Lipoylprotein + Nicotinamide adenine dinucleotide - reduced  (cytosol)
   Genes: g.1033.peg.4870 or ((g.1033.peg.4018 or g.1033.peg.671) and (g.1033.peg.4850 or g.1033.peg.471)) or (unknown gene and (g.1033.peg.471 or g.1033.peg.4850) and unknown gene)

17. Glycine Hydroxymethyltransferase, Reversible, EC 2.1.2.1
   L-serine + 5,6,7,8-Tetrahydrofolate <-> Glycine + Water + 5,10-Methylenetetrahydrofolate  (cytosol)
   Genes: 351746.4.peg.340 or 351746.4.peg.689

18. L-Threonine Deaminase, EC 4.3.1.19
   L-threonine -> 2-Oxobutanoate + Ammonium  (cytosol)
   Genes: 351746.4.peg.2280 or 351746.4.peg.2483 or 351746.4.peg.4997

19. 3-Phospho-D-glycerateNAD+ 2-oxidoreductase
   3-Phospho-D-glycerate + Nicotinamide adenine dinucleotide <-> 3-phosphonatooxypyruvate(3-) + proton + Nicotinamide adenine dinucleotide - reduced  (cytosol)
   Genes: 351746.4.peg.1283 or 351746.4.peg.1349 or 351746.4.peg.1531 or 351746.4.peg.3136 or 351746.4.peg.3960 or 351746.4.peg.4572 or 351746.4.peg.5003 or 351746.4.peg.777

20. Phosphoserine Transaminase, EC 2.6.1.52
   3-phosphonatooxypyruvate(3-) + L-glutamate(1-) -> 2-Oxoglutarate + O-Phospho-L-serine  (cytosol)
   Genes: 351746.4.peg.3893

21. Phosphoserine Phosphatase (L-Serine), EC 3.1.3.3
   Water + O-Phospho-L-serine -> hydrogenphosphate + L-serine  (cytosol)
   Genes: 351746.4.peg.3945 or 351746.4.peg.4728 or 351746.4.peg.4946 or 351746.4.peg.4995

22. sarcosine oxidase, EC 1.5.3.1
   Water + O2 + Sarcosine -> formaldehyde + Glycine + Hydrogen peroxide  (cytosol)
   Genes: (g.1033.peg.2193 or g.1033.peg.2126) and g.1033.peg.2969

23. d_Serine deaminase, EC 4.3.1.18
   D-serine -> Ammonium + pyruvate  (cytosol)
   Genes: g.1033.peg.2840

Genes: 351746.4.peg.1165, 351746.4.peg.3717, 351746.4.peg.1423, g.1033.peg.4192, g.1033.peg.4658, g.1033.peg.5072, g.1033.peg.1646, g.1033.peg.1120, g.1033.peg.3292, g.1033.peg.2752, g.1033.peg.4095, g.1033.peg.2916, g.1033.peg.5167, g.1033.peg.671, g.1033.peg.4018, g.1033.peg.198, g.1033.peg.4282, g.1033.peg.4850, g.1033.peg.471, g.1033.peg.3304, g.1033.peg.4870, 351746.4.peg.340, 351746.4.peg.689, g.1033.peg.3166, 351746.4.peg.4198, 351746.4.peg.685, 351746.4.peg.136, 351746.4.peg.1283, 351746.4.peg.1349, 351746.4.peg.1531, 351746.4.peg.3136, 351746.4.peg.3960, 351746.4.peg.4572, 351746.4.peg.5003, 351746.4.peg.777, 351746.4.peg.3893, 351746.4.peg.3945, 351746.4.peg.4728, 351746.4.peg.4946, 351746.4.peg.4995, g.1033.peg.2193, g.1033.peg.2126, g.1033.peg.2969, g.1033.peg.2840, 351746.4.peg.339, 351746.4.peg.2280, 351746.4.peg.2483, 351746.4.peg.4997, 351746.4.peg.4197, 351746.4.peg.683

Subsystem: Glycine, serine, alanine, and threonine metabolism